Transport [vm, ce] in Saccharomyces cerevisiae S288C
Subsystem of Model Exported from COBRA Toolbox (hongzhonglu/yeast_GEM_multi_omics_analysis), a genome-scale metabolic model of Saccharomyces cerevisiae S288C. It holds 8 reactions.

1. 1-phosphatidyl-1D-myo-inositol 3,5-bisphosphate (1-16:0, 2-16:1) transport, vacuolar membrane-cell envelope
   1-phosphatidyl-1D-myo-inositol 3,5-bisphosphate (1-16:0, 2-16:1) (s_3416) <=> 1-phosphatidyl-1D-myo-inositol 3,5-bisphosphate (1-16:0, 2-16:1) (s_3592)  (cytoplasm)

2. 1-phosphatidyl-1D-myo-inositol 3,5-bisphosphate (1-16:1, 2-16:1) transport, vacuolar membrane-cell envelope
   1-phosphatidyl-1D-myo-inositol 3,5-bisphosphate (1-16:1, 2-16:1) (s_3417) <=> 1-phosphatidyl-1D-myo-inositol 3,5-bisphosphate (1-16:1, 2-16:1) (s_3593)  (cytoplasm)

3. 1-phosphatidyl-1D-myo-inositol 3,5-bisphosphate (1-18:0, 2-16:1) transport, vacuolar membrane-cell envelope
   1-phosphatidyl-1D-myo-inositol 3,5-bisphosphate (1-18:0, 2-16:1) (s_3418) <=> 1-phosphatidyl-1D-myo-inositol 3,5-bisphosphate (1-18:0, 2-16:1) (s_3594)  (cytoplasm)

4. 1-phosphatidyl-1D-myo-inositol 3,5-bisphosphate (1-18:1, 2-16:1) transport, vacuolar membrane-cell envelope
   1-phosphatidyl-1D-myo-inositol 3,5-bisphosphate (1-18:1, 2-16:1) (s_3419) <=> 1-phosphatidyl-1D-myo-inositol 3,5-bisphosphate (1-18:1, 2-16:1) (s_3595)  (cytoplasm)

5. 1-phosphatidyl-1D-myo-inositol 3,5-bisphosphate (1-16:0, 2-18:1) transport, vacuolar membrane-cell envelope
   1-phosphatidyl-1D-myo-inositol 3,5-bisphosphate (1-16:0, 2-18:1) (s_3420) <=> 1-phosphatidyl-1D-myo-inositol 3,5-bisphosphate (1-16:0, 2-18:1) (s_3596)  (cytoplasm)

6. 1-phosphatidyl-1D-myo-inositol 3,5-bisphosphate (1-16:1, 2-18:1) transport, vacuolar membrane-cell envelope
   1-phosphatidyl-1D-myo-inositol 3,5-bisphosphate (1-16:1, 2-18:1) (s_3421) <=> 1-phosphatidyl-1D-myo-inositol 3,5-bisphosphate (1-16:1, 2-18:1) (s_3597)  (cytoplasm)

7. 1-phosphatidyl-1D-myo-inositol 3,5-bisphosphate (1-18:0, 2-18:1) transport, vacuolar membrane-cell envelope
   1-phosphatidyl-1D-myo-inositol 3,5-bisphosphate (1-18:0, 2-18:1) (s_3422) <=> 1-phosphatidyl-1D-myo-inositol 3,5-bisphosphate (1-18:0, 2-18:1) (s_3598)  (cytoplasm)

8. 1-phosphatidyl-1D-myo-inositol 3,5-bisphosphate (1-18:1, 2-18:1) transport, vacuolar membrane-cell envelope
   1-phosphatidyl-1D-myo-inositol 3,5-bisphosphate (1-18:1, 2-18:1) (s_3423) <=> 1-phosphatidyl-1D-myo-inositol 3,5-bisphosphate (1-18:1, 2-18:1) (s_3599)  (cytoplasm)